Pathway: Metabolic pathways - Microbacterium sp. HA-8 (part 2 of 6)
KEGG pathway mici01100
Organism: Microbacterium sp. HA-8 (Prokaryotes > Bacteria > Actinomycetota > Microbacterium)
Genes are placed on KEGG's reference pathway by orthology. The organism may not use every step.

Pyrimidine deoxyribonucleotide biosynthesis, UDP => dTTP (module M00938, complete in this genome):
(4) dUMP <=> dTMP. 5,10-Methylenetetrahydrofolate + dUMP + NADPH + H+ <=> Tetrahydrofolate + dTMP + NADP+ (R06613, EC 2.1.1.148). Catalysed by thymidylate synthase (FAD): thyX (AB2L57_12415).
(5) dTMP <=> dTDP. ATP + dTMP <=> ADP + dTDP (R02094, EC 2.7.4.9). Catalysed by dTMP kinase: tmk (AB2L57_14025).
(6) dTDP <=> dTTP. ATP + dTDP <=> ADP + dTTP (R02093, EC 2.7.4.6). Catalysed by nucleoside-diphosphate kinase: ndk.

Ornithine-ammonia cycle (module M00978, complete in this genome):
(1) Ammonia <=> L-Glutamine. ATP + L-Glutamate + Ammonia <=> ADP + Orthophosphate + L-Glutamine (R00253, EC 6.3.1.2). Catalysed by glutamine synthetase: glnA (AB2L57_12135), AB2L57_12185.
(2) L-Glutamine <=> Carbamoyl phosphate. 2 ATP + L-Glutamine + HCO3- + H2O <=> 2 ADP + Orthophosphate + L-Glutamate + Carbamoyl phosphate (R00575, EC 6.3.5.5). Catalysed by carbamoyl-phosphate synthase large subunit: carB (AB2L57_11750); carbamoyl-phosphate synthase small subunit: carA (AB2L57_11755).
(3) Carbamoyl phosphate <=> L-Citrulline. Carbamoyl phosphate + L-Ornithine <=> Orthophosphate + L-Citrulline (R01398, EC 2.1.3.3). Catalysed by ornithine carbamoyltransferase: argF (AB2L57_07565).
(4) L-Citrulline <=> N-(L-Arginino)succinate. ATP + L-Citrulline + L-Aspartate <=> AMP + Diphosphate + N-(L-Arginino)succinate (R01954, EC 6.3.4.5). Catalysed by argininosuccinate synthase: argG (AB2L57_00230).
(5) N-(L-Arginino)succinate <=> L-Arginine. N-(L-Arginino)succinate <=> Fumarate + L-Arginine (R01086, EC 4.3.2.1). Catalysed by argininosuccinate lyase: argH (AB2L57_07575).
(6) L-Arginine <=> CO2 + Ammonia. L-Arginine + 2 H2O <=> L-Ornithine + CO2 + 2 Ammonia (R13308, EC 3.5.3.27). Catalysed by arginine dihydrolase: ddaH (AB2L57_16095).

Ornithine biosynthesis, glutamate => ornithine (module M00028, complete in this genome):
(1) L-Glutamate <=> N-Acetyl-L-glutamate. Acetyl-CoA + L-Glutamate <=> CoA + N-Acetyl-L-glutamate (R00259, EC 2.3.1.1). Catalysed by amino-acid N-acetyltransferase: AB2L57_01455; glutamate N-acetyltransferase / amino-acid N-acetyltransferase: argJ (AB2L57_07550).
(2) N-Acetyl-L-glutamate <=> N-Acetyl-L-glutamate 5-phosphate. ATP + N-Acetyl-L-glutamate <=> ADP + N-Acetyl-L-glutamate 5-phosphate (R02649, EC 2.7.2.8). Catalysed by acetylglutamate kinase: argB (AB2L57_07555).
(3) N-Acetyl-L-glutamate 5-phosphate <=> N-Acetyl-L-glutamate 5-semialdehyde. N-Acetyl-L-glutamate 5-semialdehyde + Orthophosphate + NADP+ <=> N-Acetyl-L-glutamate 5-phosphate + NADPH + H+ (R03443, EC 1.2.1.38). Catalysed by N-acetyl-gamma-glutamyl-phosphate reductase: AB2L57_07545.
(4) N-Acetyl-L-glutamate 5-semialdehyde <=> N-Acetylornithine. N-Acetylornithine + 2-Oxoglutarate <=> N-Acetyl-L-glutamate 5-semialdehyde + L-Glutamate (R02283, EC 2.6.1.11). Catalysed by acetylornithine/N-succinyldiaminopimelate aminotransferase: AB2L57_07560.
(5) N-Acetylornithine <=> L-Ornithine. N-Acetylornithine + L-Glutamate <=> L-Ornithine + N-Acetyl-L-glutamate (R02282, EC 2.3.1.35). Catalysed by glutamate N-acetyltransferase / amino-acid N-acetyltransferase: argJ.

Guanine ribonucleotide biosynthesis, IMP => GDP,GTP (module M00050, complete in this genome):
(1) IMP <=> Xanthosine 5'-phosphate. IMP + NAD+ + H2O <=> Xanthosine 5'-phosphate + NADH + H+ (R01130, EC 1.1.1.205). Catalysed by IMP dehydrogenase: guaB (AB2L57_04600), AB2L57_04615.
(2) Xanthosine 5'-phosphate <=> GMP. ATP + Xanthosine 5'-phosphate + Ammonia <=> AMP + Diphosphate + GMP (R01230, EC 6.3.5.2). Catalysed by GMP synthase (glutamine-hydrolysing): AB2L57_02560, guaA (AB2L57_04630), AB2L57_08275. Alternatively: ATP + Xanthosine 5'-phosphate + L-Glutamine + H2O <=> AMP + Diphosphate + GMP + L-Glutamate (R01231, EC 6.3.5.2). Catalysed by GMP synthase (glutamine-hydrolysing): AB2L57_02560, guaA, AB2L57_08275.
(3) GMP <=> GDP. ATP + GMP <=> ADP + GDP (R00332, EC 2.7.4.8). Catalysed by guanylate kinase: gmk (AB2L57_11740).
(4) GDP <=> GTP. ATP + GDP <=> ADP + GTP (R00330, EC 2.7.4.6). Catalysed by nucleoside-diphosphate kinase: ndk.

Pyrimidine ribonucleotide biosynthesis, UMP => UDP/UTP,CDP/CTP (module M00052, complete in this genome):
(1) UMP <=> UDP. ATP + UMP <=> ADP + UDP (R00158, EC 2.7.4.22). Catalysed by uridylate kinase: pyrH (AB2L57_10185).
(2) UDP <=> UTP. ATP + UDP <=> ADP + UTP (R00156, EC 2.7.4.6). Catalysed by nucleoside-diphosphate kinase: ndk.
(3) UTP <=> CTP. ATP + UTP + Ammonia <=> ADP + Orthophosphate + CTP (R00571, EC 6.3.4.2). Catalysed by CTP synthase: AB2L57_07645. Alternatively: ATP + UTP + L-Glutamine + H2O <=> ADP + Orthophosphate + CTP + L-Glutamate (R00573, EC 6.3.4.2). Catalysed by CTP synthase: AB2L57_07645.
(4) CTP <=> CDP. ATP + CDP <=> ADP + CTP (R00570, EC 2.7.4.6). Catalysed by nucleoside-diphosphate kinase: ndk.

NAD biosynthesis, aspartate => quinolinate => NAD (module M00115, complete in this genome):
(1) L-Aspartate <=> Iminoaspartate. L-Aspartate + Oxygen <=> Iminoaspartate + Hydrogen peroxide (R00481, EC 1.4.3.16). Catalysed by L-aspartate oxidase: nadB (AB2L57_07085).
(2) Iminoaspartate <=> Quinolinate. Quinolinate + 2 H2O + Orthophosphate <=> Iminoaspartate + Glycerone phosphate (R04292, EC 2.5.1.72). Catalysed by quinolinate synthase: nadA (AB2L57_07090).
(3) Quinolinate <=> Nicotinate D-ribonucleotide. Nicotinate D-ribonucleotide + Diphosphate + CO2 <=> Quinolinate + 5-Phospho-alpha-D-ribose 1-diphosphate (R03348, EC 2.4.2.19). Catalysed by nicotinate-nucleotide pyrophosphorylase (carboxylating): nadC (AB2L57_07080).
(4) Nicotinate D-ribonucleotide <=> Deamino-NAD+. ATP + Nicotinate D-ribonucleotide <=> Diphosphate + Deamino-NAD+ (R03005, EC 2.7.7.18). Catalysed by nicotinate-nucleotide adenylyltransferase: nadD (AB2L57_10595).
(5) Deamino-NAD+ <=> NAD+. ATP + Deamino-NAD+ + L-Glutamine + H2O <=> AMP + Diphosphate + NAD+ + L-Glutamate (R00257, EC 6.3.5.1). Catalysed by NAD+ synthase (glutamine-hydrolysing): AB2L57_15015.

Coenzyme A biosynthesis, pantothenate => CoA (module M00120, complete in this genome):
(1) Pantothenate <=> D-4'-Phosphopantothenate. ATP + Pantothenate <=> ADP + D-4'-Phosphopantothenate (R03018, EC 2.7.1.33). Catalysed by type I pantothenate kinase: coaA (AB2L57_03480), coaA (AB2L57_04510).
(2) D-4'-Phosphopantothenate <=> (R)-4'-Phosphopantothenoyl-L-cysteine. CTP + D-4'-Phosphopantothenate + L-Cysteine <=> CMP + Diphosphate + (R)-4'-Phosphopantothenoyl-L-cysteine (R04231, EC 6.3.2.5). Catalysed by phosphopantothenoylcysteine decarboxylase / phosphopantothenate---cysteine ligase: coaBC (AB2L57_03475).
(3) (R)-4'-Phosphopantothenoyl-L-cysteine <=> Pantetheine 4'-phosphate. (R)-4'-Phosphopantothenoyl-L-cysteine <=> Pantetheine 4'-phosphate + CO2 (R03269, EC 4.1.1.36). Catalysed by phosphopantothenoylcysteine decarboxylase / phosphopantothenate---cysteine ligase: coaBC.
(4) Pantetheine 4'-phosphate <=> Dephospho-CoA. ATP + Pantetheine 4'-phosphate <=> Diphosphate + Dephospho-CoA (R03035, EC 2.7.7.3). Catalysed by pantetheine-phosphate adenylyltransferase: coaD (AB2L57_09965).
(5) Dephospho-CoA <=> CoA. ATP + Dephospho-CoA <=> ADP + CoA (R00130, EC 2.7.1.24). Catalysed by dephospho-CoA kinase: coaE (AB2L57_08730).

Adenine ribonucleotide biosynthesis, IMP => ADP,ATP (module M00049, complete in this genome):
(1) IMP <=> N6-(1,2-Dicarboxyethyl)-AMP. GTP + IMP + L-Aspartate <=> GDP + Orthophosphate + N6-(1,2-Dicarboxyethyl)-AMP (R01135, EC 6.3.4.4). Catalysed by adenylosuccinate synthase: AB2L57_00240.
(2) N6-(1,2-Dicarboxyethyl)-AMP <=> AMP. N6-(1,2-Dicarboxyethyl)-AMP <=> Fumarate + AMP (R01083, EC 4.3.2.2). Catalysed by adenylosuccinate lyase: purB.
(3) AMP <=> ADP. ATP + AMP <=> 2 ADP (R00127, EC 2.7.4.3). Catalysed by adenylate kinase: AB2L57_02930.
(4) ADP <=> ATP. ATP + NDP <=> ADP + Nucleoside triphosphate (R00331, EC 2.7.4.6). Catalysed by nucleoside-diphosphate kinase: ndk.

C1-unit interconversion, prokaryotes (module M00140, complete in this genome):
(1) Tetrahydrofolate <=> 5,10-Methylenetetrahydrofolate. 5,10-Methylenetetrahydrofolate + Glycine + H2O <=> Tetrahydrofolate + L-Serine (R00945, EC 2.1.2.1). Catalysed by glycine hydroxymethyltransferase: glyA (AB2L57_04970).
(2) 5,10-Methylenetetrahydrofolate <=> 5,10-Methenyltetrahydrofolate. 5,10-Methylenetetrahydrofolate + NADP+ <=> 5,10-Methenyltetrahydrofolate + NADPH (R01220, EC 1.5.1.5). Catalysed by methylenetetrahydrofolate dehydrogenase (NADP+) / methenyltetrahydrofolate cyclohydrolase: AB2L57_04975.
(3) 5,10-Methenyltetrahydrofolate <=> 10-Formyltetrahydrofolate. 5,10-Methenyltetrahydrofolate + H2O <=> 10-Formyltetrahydrofolate + H+ (R01655, EC 3.5.4.9). Catalysed by methylenetetrahydrofolate dehydrogenase (NADP+) / methenyltetrahydrofolate cyclohydrolase: AB2L57_04975.
(4) 10-Formyltetrahydrofolate <=> Tetrahydrofolate. Tetrahydrofolate + Formate + ATP <=> ADP + Orthophosphate + 10-Formyltetrahydrofolate (R00943, EC 6.3.4.3). Catalysed by formate--tetrahydrofolate ligase: AB2L57_00810.

Formaldehyde assimilation, ribulose monophosphate pathway (module M00345, complete in this genome):
(1) D-Ribulose 5-phosphate + Formaldehyde <=> D-arabino-Hex-3-ulose 6-phosphate (R05338, EC 4.1.2.43). Catalysed by 3-hexulose-6-phosphate synthase: hxlA (AB2L57_17135).
(2) D-arabino-Hex-3-ulose 6-phosphate <=> D-Fructose 6-phosphate (R05339, EC 5.3.1.27). Catalysed by 6-phospho-3-hexuloisomerase: hxlB (AB2L57_17140).
(3) D-Fructose 6-phosphate <=> D-Fructose 1,6-bisphosphate. Reaction R00756 (AB2L57_12560, AB2L57_15525), as in step 3 of module M00001.
(4) D-Fructose 1,6-bisphosphate <=> D-Glyceraldehyde 3-phosphate. Reaction R01068 (fbaA), as in step 4 of module M00001.

UDP-Glc biosynthesis, Glc => UDP-Glc (module M00549, complete in this genome):
(1) alpha-D-Glucose <=> alpha-D-Glucose 6-phosphate. Reaction R01786 (AB2L57_04935, AB2L57_08360), as in step 1 of module M00001. Alternatively: Reaction R02189 (ppgK), as in step 1 of module M00001.
(2) alpha-D-Glucose 6-phosphate <=> D-Glucose 1-phosphate. D-Glucose 1-phosphate <=> alpha-D-Glucose 6-phosphate (R00959, EC 5.4.2.2). Catalysed by phosphoglucomutase: pgm (AB2L57_15945).
(3) D-Glucose 1-phosphate <=> UDP-glucose. UTP + D-Glucose 1-phosphate <=> Diphosphate + UDP-glucose (R00289, EC 2.7.7.9). Catalysed by UTP--glucose-1-phosphate uridylyltransferase: galU (AB2L57_05620).

Glycine cleavage system (module M00621, complete in this genome):
(1) Glycine + Lipoylprotein <=> [Protein]-S8-aminomethyldihydrolipoyllysine + CO2 (R03425, EC 1.4.4.2). Catalysed by glycine cleavage system P protein (glycine dehydrogenase): gcvP (AB2L57_07130).
(2) [Protein]-S8-aminomethyldihydrolipoyllysine + Tetrahydrofolate <=> Dihydrolipoylprotein + 5,10-Methylenetetrahydrofolate + Ammonia (R04125, EC 2.1.2.10). Catalysed by glycine cleavage system T protein (aminomethyltransferase): gcvT (AB2L57_07120).
(3) Dihydrolipoylprotein <=> Lipoylprotein. Dihydrolipoylprotein + NAD+ <=> Lipoylprotein + NADH + H+ (R03815, EC 1.8.1.4). Catalysed by dihydrolipoyl dehydrogenase: lpdA.
(4) From the substrate of step 2: Glycine + Tetrahydrofolate <=> Ammonia + 5,10-Methylenetetrahydrofolate. Glycine + Tetrahydrofolate + NAD+ <=> 5,10-Methylenetetrahydrofolate + Ammonia + CO2 + NADH + H+ (R01221, EC 1.4.1.27). Catalysed by glycine cleavage system P protein (glycine dehydrogenase): gcvP; dihydrolipoyl dehydrogenase: lpdA; glycine cleavage system T protein (aminomethyltransferase): gcvT; glycine cleavage system H protein: gcvH (AB2L57_07125).

Galactose degradation, Leloir pathway, galactose => alpha-D-glucose-1P (module M00632, complete in this genome):
(1) D-Galactose <=> alpha-D-Galactose (R10619, EC 5.1.3.3). Catalysed by aldose 1-epimerase: AB2L57_00740, AB2L57_14690.
(2) alpha-D-Galactose <=> alpha-D-Galactose 1-phosphate. ATP + alpha-D-Galactose <=> ADP + alpha-D-Galactose 1-phosphate (R01092, EC 2.7.1.6). Catalysed by galactokinase: galK (AB2L57_15960).
(3) alpha-D-Galactose 1-phosphate + UDP-glucose <=> UDP-alpha-D-galactose + D-Glucose 1-phosphate. UDP-glucose + alpha-D-Galactose 1-phosphate <=> D-Glucose 1-phosphate + UDP-alpha-D-galactose (R00955, EC 2.7.7.12). Catalysed by UDPglucose--hexose-1-phosphate uridylyltransferase: galT (AB2L57_15955).
(4) UDP-alpha-D-galactose <=> UDP-glucose. UDP-glucose <=> UDP-alpha-D-galactose (R00291, EC 5.1.3.2). Catalysed by UDP-glucose 4-epimerase: AB2L57_13420, galE (AB2L57_14105).

Leucine biosynthesis, 2-oxoisovalerate => 2-oxoisocaproate (module M00432, complete in this genome):
(1) 3-Methyl-2-oxobutanoic acid + Acetyl-CoA <=> alpha-Isopropylmalate. alpha-Isopropylmalate + CoA <=> Acetyl-CoA + 3-Methyl-2-oxobutanoic acid + H2O (R01213, EC 2.3.3.13). Catalysed by 2-isopropylmalate synthase: leuA (AB2L57_11030).
(2) alpha-Isopropylmalate => (2R,3S)-3-Isopropylmalate. alpha-Isopropylmalate <=> 2-Isopropylmaleate + H2O (R03968, EC 4.2.1.33). Catalysed by 3-isopropylmalate/(R)-2-methylmalate dehydratase large subunit: leuC (AB2L57_09915); 3-isopropylmalate/(R)-2-methylmalate dehydratase small subunit: leuD (AB2L57_09920). Then: (2R,3S)-3-Isopropylmalate <=> 2-Isopropylmaleate + H2O (R04001, EC 4.2.1.33). Catalysed by 3-isopropylmalate/(R)-2-methylmalate dehydratase large subunit: leuC; 3-isopropylmalate/(R)-2-methylmalate dehydratase small subunit: leuD.
(3) (2R,3S)-3-Isopropylmalate <=> 4-Methyl-2-oxopentanoate. (2R,3S)-3-Isopropylmalate + NAD+ <=> (2S)-2-Isopropyl-3-oxosuccinate + NADH + H+ (R04426, EC 1.1.1.85). Catalysed by 3-isopropylmalate dehydrogenase: AB2L57_09785. Then: 4-Methyl-2-oxopentanoate + CO2 <=> (2S)-2-Isopropyl-3-oxosuccinate (R01652). Non-enzymatic.

dTDP-L-Rha biosynthesis, Glc-1P => dTDP-L-Rha (module M00793, complete in this genome):
(1) D-Glucose 1-phosphate <=> dTDP-glucose. dTTP + D-Glucose 1-phosphate <=> Diphosphate + dTDP-glucose (R02328, EC 2.7.7.24). Catalysed by glucose-1-phosphate thymidylyltransferase: rfbA (AB2L57_13395).
(2) dTDP-glucose <=> dTDP-4-oxo-6-deoxy-D-glucose. dTDP-glucose <=> dTDP-4-oxo-6-deoxy-D-glucose + H2O (R06513, EC 4.2.1.46). Catalysed by dTDP-glucose 4,6-dehydratase: rfbB (AB2L57_13400).
(3) dTDP-4-oxo-6-deoxy-D-glucose <=> dTDP-4-dehydro-beta-L-rhamnose (R06514, EC 5.1.3.13). Catalysed by dTDP-4-dehydrorhamnose 3,5-epimerase: AB2L57_02990; dTDP-4-dehydrorhamnose 3,5-epimerase/reductase: rfbD (AB2L57_13405).
(4) dTDP-4-dehydro-beta-L-rhamnose <=> dTDP-L-rhamnose. dTDP-L-rhamnose + NADP+ <=> dTDP-4-dehydro-beta-L-rhamnose + NADPH + H+ (R02777, EC 1.1.1.133). Catalysed by dTDP-4-dehydrorhamnose 3,5-epimerase/reductase: rfbD.

Glycogen biosynthesis, glucose-1P => glycogen/starch (module M00854, complete in this genome):
(1) D-Glucose 1-phosphate <=> UDP-glucose. Reaction R00289 (galU), as in step 3 of module M00549.
(2) UDP-glucose <=> Amylose. UDP-glucose + Amylose <=> UDP + Amylose (R00292, EC 2.4.1.11). Catalysed by glycogen synthase: AB2L57_05505.
(3) From the substrate of step 1: D-Glucose 1-phosphate <=> ADP-glucose. ATP + D-Glucose 1-phosphate <=> Diphosphate + ADP-glucose (R00948, EC 2.7.7.27). Catalysed by glucose-1-phosphate adenylyltransferase: AB2L57_08920.
(4) ADP-glucose <=> Amylose. Reaction R02421. No gene is listed for this step.
(5) Amylose <=> Starch (R02110, EC 2.4.1.18). Catalysed by 1,4-alpha-glucan branching enzyme: glgB (AB2L57_10235).

Lipoic acid biosynthesis, plants and bacteria, octanoyl-ACP => dihydrolipoyl-E2/H (module M00881, complete in this genome):
(1) Octanoyl-[acp] <=> [Lipoyl-carrier protein E2]-N6-octanoyl-L-lysine. Octanoyl-[acp] + Lipoyl-carrier protein E2 <=> [Lipoyl-carrier protein E2]-N6-octanoyl-L-lysine + Acyl-carrier protein (R12427, EC 2.3.1.181). Catalysed by lipoyl(octanoyl) transferase: lipB (AB2L57_10025).
(2) [Lipoyl-carrier protein E2]-N6-octanoyl-L-lysine <=> Enzyme N6-(dihydrolipoyl)lysine. [Lipoyl-carrier protein E2]-N6-octanoyl-L-lysine + [Fe-S] cluster scaffold protein carrying a [4Fe-4S]2+ cluster + 2 S-Adenosyl-L-methionine + 2 Reduced [2Fe-2S] ferredoxin + 8 H+ <=> Enzyme N6-(dihydrolipoyl)lysine + [Fe-S] cluster scaffold protein + 2 Hydrogen sulfide + 4 Fe2+ + 2 L-Methionine + 2 5'-Deoxyadenosine + 2 Oxidized [2Fe-2S] ferredoxin (R12423, EC 2.8.1.8). Catalysed by lipoyl synthase: lipA (AB2L57_10020).
(3) From the substrate of step 1: Octanoyl-[acp] <=> [Glycine cleavage system H]-N6-octanoyl-L-lysine. Octanoyl-[acp] + Glycine cleavage system H <=> [Glycine cleavage system H]-N6-octanoyl-L-lysine + Acyl-carrier protein (R12428, EC 2.3.1.181). Catalysed by lipoyl(octanoyl) transferase: lipB.
(4) [Glycine cleavage system H]-N6-octanoyl-L-lysine <=> Dihydrolipoylprotein. [Glycine cleavage system H]-N6-octanoyl-L-lysine + [Fe-S] cluster scaffold protein carrying a [4Fe-4S]2+ cluster + 2 S-Adenosyl-L-methionine + 2 Reduced [2Fe-2S] ferredoxin + 8 H+ <=> Dihydrolipoylprotein + [Fe-S] cluster scaffold protein + 2 Hydrogen sulfide + 4 Fe2+ + 2 L-Methionine + 2 5'-Deoxyadenosine + 2 Oxidized [2Fe-2S] ferredoxin (R12424, EC 2.8.1.8). Catalysed by lipoyl synthase: lipA.

Serine biosynthesis, glycerate-3P => serine (module M00020, complete in this genome):
(1) 3-Phospho-D-glycerate <=> 3-Phosphonooxypyruvate. 3-Phospho-D-glycerate + NAD+ <=> 3-Phosphonooxypyruvate + NADH + H+ (R01513, EC 1.1.1.95). Catalysed by D-3-phosphoglycerate dehydrogenase / 2-oxoglutarate reductase: serA (AB2L57_09770).
(2) 3-Phosphonooxypyruvate <=> O-Phospho-L-serine. O-Phospho-L-serine + 2-Oxoglutarate <=> 3-Phosphonooxypyruvate + L-Glutamate (R04173, EC 2.6.1.52). Catalysed by phosphoserine aminotransferase: serC (AB2L57_05345).
(3) O-Phospho-L-serine <=> L-Serine. O-Phospho-L-serine + H2O <=> L-Serine + Orthophosphate (R00582, EC 3.1.3.3). Catalysed by phosphoserine phosphatase: serB (AB2L57_08915).

C10-C20 isoprenoid biosynthesis, bacteria (module M00364, complete in this genome):
(1) Dimethylallyl diphosphate + Isopentenyl diphosphate <=> Geranyl diphosphate. Dimethylallyl diphosphate + Isopentenyl diphosphate <=> Diphosphate + Geranyl diphosphate (R01658, EC 2.5.1.1). Catalysed by geranylgeranyl diphosphate synthase, type I: AB2L57_08410; geranylgeranyl diphosphate synthase, type II: AB2L57_07380.
(2) Geranyl diphosphate + Isopentenyl diphosphate <=> trans,trans-Farnesyl diphosphate. Geranyl diphosphate + Isopentenyl diphosphate <=> Diphosphate + trans,trans-Farnesyl diphosphate (R02003, EC 2.5.1.10). Catalysed by geranylgeranyl diphosphate synthase, type I: AB2L57_08410; geranylgeranyl diphosphate synthase, type II: AB2L57_07380.
(3) trans,trans-Farnesyl diphosphate + Isopentenyl diphosphate <=> Geranylgeranyl diphosphate. trans,trans-Farnesyl diphosphate + Isopentenyl diphosphate <=> Diphosphate + Geranylgeranyl diphosphate (R02061, EC 2.5.1.29). Catalysed by geranylgeranyl diphosphate synthase, type I: AB2L57_08410; geranylgeranyl diphosphate synthase, type II: AB2L57_07380.

Proline biosynthesis, glutamate => proline (module M00015, complete in this genome):
(1) L-Glutamate <=> L-Glutamyl 5-phosphate. ATP + L-Glutamate <=> ADP + L-Glutamyl 5-phosphate (R00239, EC 2.7.2.11). Catalysed by glutamate 5-kinase: proB (AB2L57_10580).
(2) L-Glutamyl 5-phosphate <=> L-Glutamate 5-semialdehyde. L-Glutamate 5-semialdehyde + Orthophosphate + NADP+ <=> L-Glutamyl 5-phosphate + NADPH + H+ (R03313, EC 1.2.1.41). Catalysed by glutamate-5-semialdehyde dehydrogenase: AB2L57_10585.
(3) L-Glutamate 5-semialdehyde <=> (S)-1-Pyrroline-5-carboxylate. L-Glutamate 5-semialdehyde <=> (S)-1-Pyrroline-5-carboxylate + H2O (R03314). Non-enzymatic.
(4) (S)-1-Pyrroline-5-carboxylate <=> L-Proline. L-Proline + NADP+ <=> (S)-1-Pyrroline-5-carboxylate + NADPH + H+ (R01251, EC 1.5.1.2). Catalysed by pyrroline-5-carboxylate reductase: proC (AB2L57_14970).

GDP-Man biosynthesis, Fru-6P => GDP-Man (module M01000, complete in this genome):
(1) D-Fructose 6-phosphate <=> D-Mannose 6-phosphate. D-Mannose 6-phosphate <=> D-Fructose 6-phosphate (R00772, EC 5.3.1.8). Catalysed by mannose-6-phosphate isomerase: manA (AB2L57_13315).
(2) D-Mannose 6-phosphate <=> D-Mannose 1-phosphate (R01818, EC 5.4.2.8). Catalysed by phosphomannomutase: AB2L57_13580.
(3) D-Mannose 1-phosphate <=> GDP-mannose. GTP + D-Mannose 1-phosphate <=> Diphosphate + GDP-mannose (R00885, EC 2.7.7.13). Catalysed by mannose-1-phosphate guanylyltransferase: AB2L57_13695.

Cysteine biosynthesis, serine => cysteine (module M00021, complete in this genome):
(1) L-Serine <=> O-Acetyl-L-serine. L-Serine + Acetyl-CoA <=> O-Acetyl-L-serine + CoA (R00586, EC 2.3.1.30). Catalysed by serine O-acetyltransferase: epsC (AB2L57_12845).
(2) O-Acetyl-L-serine + Hydrogen sulfide <=> L-Cysteine. O-Acetyl-L-serine + Hydrogen sulfide <=> L-Cysteine + Acetate (R00897, EC 2.5.1.47). Catalysed by cysteine synthase: cysK (AB2L57_12840).

Phosphate acetyltransferase-acetate kinase pathway, acetyl-CoA => acetate (module M00579, complete in this genome):
(1) Acetyl-CoA <=> Acetyl phosphate. Acetyl-CoA + Orthophosphate <=> CoA + Acetyl phosphate (R00230, EC 2.3.1.8). Catalysed by phosphate acetyltransferase: pta (AB2L57_14165).
(2) Acetyl phosphate <=> Acetate. ATP + Acetate <=> ADP + Acetyl phosphate (R00315, EC 2.7.2.1). Catalysed by acetate kinase: AB2L57_02020, AB2L57_14160.

Proline degradation, proline => glutamate (module M00970, complete in this genome):
(1) L-Proline <=> (S)-1-Pyrroline-5-carboxylate. L-Proline + Quinone <=> (S)-1-Pyrroline-5-carboxylate + Hydroquinone (R01253, EC 1.5.5.2). Catalysed by RHH-type transcriptional regulator, proline utilization regulon repressor / proline dehydrogenase / delta 1-pyrroline-5-carboxylate dehydrogenase: AB2L57_16120.
(2) (S)-1-Pyrroline-5-carboxylate <=> L-Glutamate 5-semialdehyde. L-Glutamate 5-semialdehyde <=> (S)-1-Pyrroline-5-carboxylate + H2O (R03314). Non-enzymatic.
(3) L-Glutamate 5-semialdehyde <=> L-Glutamate. L-Glutamate 5-semialdehyde + NADP+ + H2O <=> L-Glutamate + NADPH + H+ (R13148, EC 1.2.1.88). Catalysed by RHH-type transcriptional regulator, proline utilization regulon repressor / proline dehydrogenase / delta 1-pyrroline-5-carboxylate dehydrogenase: AB2L57_16120.

GDP-L-Fuc biosynthesis, GDP-Man => GDP-L-Fuc (module M01016, complete in this genome):
(1) GDP-mannose <=> GDP-4-dehydro-6-deoxy-D-mannose. GDP-mannose <=> GDP-4-dehydro-6-deoxy-D-mannose + H2O (R00888, EC 4.2.1.47). Catalysed by GDPmannose 4,6-dehydratase: gmd (AB2L57_04175).
(2) GDP-4-dehydro-6-deoxy-D-mannose <=> GDP-L-fucose. GDP-L-fucose + NADP+ <=> GDP-4-dehydro-6-deoxy-D-mannose + NADPH + H+ (R05692, EC 1.1.1.271). Catalysed by GDP-L-fucose synthase: AB2L57_04170.

beta-Oxidation (module M00087, partly present):
(1) Palmitoyl-CoA <=> trans-Hexadec-2-enoyl-CoA. Palmitoyl-CoA + FAD <=> trans-Hexadec-2-enoyl-CoA + FADH2 (R01279, EC 1.3.3.6, 1.3.8.8). Catalysed by acyl-CoA oxidase: AB2L57_00815; long-chain-acyl-CoA dehydrogenase: AB2L57_00760.
(2) trans-Hexadec-2-enoyl-CoA <=> (S)-3-Hydroxyhexadecanoyl-CoA. (S)-3-Hydroxyhexadecanoyl-CoA <=> trans-Hexadec-2-enoyl-CoA + H2O (R04738, EC 4.2.1.17). Catalysed by enoyl-CoA hydratase: AB2L57_16175.
(3) (S)-3-Hydroxyhexadecanoyl-CoA <=> 3-Oxopalmitoyl-CoA. Reaction R04737. No gene is listed for this step.
(4) 3-Oxopalmitoyl-CoA <=> Tetradecanoyl-CoA + Acetyl-CoA. Tetradecanoyl-CoA + Acetyl-CoA <=> CoA + 3-Oxopalmitoyl-CoA (R03991, EC 2.3.1.16). Catalysed by acetyl-CoA acyltransferase: AB2L57_12015, AB2L57_16195.
(5) Tetradecanoyl-CoA <=> trans-Tetradec-2-enoyl-CoA. Tetradecanoyl-CoA + FAD <=> trans-Tetradec-2-enoyl-CoA + FADH2 (R03990, EC 1.3.3.6, 1.3.8.8). Catalysed by acyl-CoA oxidase: AB2L57_00815; long-chain-acyl-CoA dehydrogenase: AB2L57_00760.
(6) trans-Tetradec-2-enoyl-CoA <=> (S)-3-Hydroxytetradecanoyl-CoA. (S)-3-Hydroxytetradecanoyl-CoA <=> trans-Tetradec-2-enoyl-CoA + H2O (R04740, EC 4.2.1.17). Catalysed by enoyl-CoA hydratase: AB2L57_16175.
(7) (S)-3-Hydroxytetradecanoyl-CoA <=> 3-Oxotetradecanoyl-CoA. Reaction R04739. No gene is listed for this step.
(8) 3-Oxotetradecanoyl-CoA <=> Lauroyl-CoA + Acetyl-CoA. Lauroyl-CoA + Acetyl-CoA <=> CoA + 3-Oxotetradecanoyl-CoA (R03858, EC 2.3.1.16). Catalysed by acetyl-CoA acyltransferase: AB2L57_12015, AB2L57_16195.
(9) Lauroyl-CoA <=> 2-trans-Dodecenoyl-CoA. Lauroyl-CoA + FAD <=> 2-trans-Dodecenoyl-CoA + FADH2 (R03857, EC 1.3.3.6, 1.3.8.8). Catalysed by acyl-CoA oxidase: AB2L57_00815; long-chain-acyl-CoA dehydrogenase: AB2L57_00760.
(10) 2-trans-Dodecenoyl-CoA <=> (S)-3-Hydroxydodecanoyl-CoA. (S)-3-Hydroxydodecanoyl-CoA <=> 2-trans-Dodecenoyl-CoA + H2O (R04170, EC 4.2.1.17). Catalysed by enoyl-CoA hydratase: AB2L57_16175.
(11) (S)-3-Hydroxydodecanoyl-CoA <=> 3-Oxododecanoyl-CoA. Reaction R04741. No gene is listed for this step.
(12) 3-Oxododecanoyl-CoA <=> Decanoyl-CoA + Acetyl-CoA. Decanoyl-CoA + Acetyl-CoA <=> CoA + 3-Oxododecanoyl-CoA (R04742, EC 2.3.1.16). Catalysed by acetyl-CoA acyltransferase: AB2L57_12015, AB2L57_16195.
(13) Decanoyl-CoA <=> trans-Dec-2-enoyl-CoA. Decanoyl-CoA + FAD <=> trans-Dec-2-enoyl-CoA + FADH2 (R04754, EC 1.3.3.6, 1.3.8.8). Catalysed by acyl-CoA oxidase: AB2L57_00815; long-chain-acyl-CoA dehydrogenase: AB2L57_00760.
(14) trans-Dec-2-enoyl-CoA <=> (S)-Hydroxydecanoyl-CoA. (S)-Hydroxydecanoyl-CoA <=> trans-Dec-2-enoyl-CoA + H2O (R04744, EC 4.2.1.17). Catalysed by enoyl-CoA hydratase: AB2L57_16175.
(15) (S)-Hydroxydecanoyl-CoA <=> 3-Oxodecanoyl-CoA. Reaction R04743. No gene is listed for this step.
(16) 3-Oxodecanoyl-CoA <=> Octanoyl-CoA + Acetyl-CoA. Octanoyl-CoA + Acetyl-CoA <=> CoA + 3-Oxodecanoyl-CoA (R03778, EC 2.3.1.16). Catalysed by acetyl-CoA acyltransferase: AB2L57_12015, AB2L57_16195.
(17) Octanoyl-CoA <=> trans-Oct-2-enoyl-CoA. Octanoyl-CoA + FAD <=> trans-Oct-2-enoyl-CoA + FADH2 (R03777, EC 1.3.3.6, 1.3.8.8). Catalysed by acyl-CoA oxidase: AB2L57_00815; long-chain-acyl-CoA dehydrogenase: AB2L57_00760.
(18) trans-Oct-2-enoyl-CoA <=> (S)-3-Hydroxyoctanoyl-CoA. (S)-3-Hydroxyoctanoyl-CoA <=> trans-Oct-2-enoyl-CoA + H2O (R04746, EC 4.2.1.17). Catalysed by enoyl-CoA hydratase: AB2L57_16175.
(19) (S)-3-Hydroxyoctanoyl-CoA <=> 3-Oxooctanoyl-CoA. Reaction R04745. No gene is listed for this step.
(20) 3-Oxooctanoyl-CoA <=> Hexanoyl-CoA + Acetyl-CoA. Hexanoyl-CoA + Acetyl-CoA <=> CoA + 3-Oxooctanoyl-CoA (R04747, EC 2.3.1.16). Catalysed by acetyl-CoA acyltransferase: AB2L57_12015, AB2L57_16195.
(21) Hexanoyl-CoA <=> trans-Hex-2-enoyl-CoA. Hexanoyl-CoA + FAD <=> trans-Hex-2-enoyl-CoA + FADH2 (R04751, EC 1.3.3.6, 1.3.8.8). Catalysed by acyl-CoA oxidase: AB2L57_00815; long-chain-acyl-CoA dehydrogenase: AB2L57_00760.
(22) trans-Hex-2-enoyl-CoA <=> (S)-Hydroxyhexanoyl-CoA. (S)-Hydroxyhexanoyl-CoA <=> trans-Hex-2-enoyl-CoA + H2O (R04749, EC 4.2.1.17). Catalysed by enoyl-CoA hydratase: AB2L57_16175.
(23) (S)-Hydroxyhexanoyl-CoA <=> 3-Oxohexanoyl-CoA. Reaction R04748. No gene is listed for this step.
(24) 3-Oxohexanoyl-CoA <=> Butanoyl-CoA + Acetyl-CoA. Acetyl-CoA + Butanoyl-CoA <=> CoA + 3-Oxohexanoyl-CoA (R01177, EC 2.3.1.16, 2.3.1.9). Catalysed by acetyl-CoA C-acetyltransferase: AB2L57_09720; acetyl-CoA acyltransferase: AB2L57_12015, AB2L57_16195.
(25) Butanoyl-CoA <=> Crotonoyl-CoA. Butanoyl-CoA + FAD <=> FADH2 + Crotonoyl-CoA (R01175, EC 1.3.3.6). Catalysed by acyl-CoA oxidase: AB2L57_00815.
(26) Crotonoyl-CoA <=> (S)-3-Hydroxybutanoyl-CoA. (S)-3-Hydroxybutanoyl-CoA <=> Crotonoyl-CoA + H2O (R03026, EC 4.2.1.17). Catalysed by enoyl-CoA hydratase: AB2L57_16175.
(27) (S)-3-Hydroxybutanoyl-CoA <=> Acetoacetyl-CoA. Reaction R01975. No gene is listed for this step.
(28) Acetoacetyl-CoA <=> Acetyl-CoA. 2 Acetyl-CoA <=> CoA + Acetoacetyl-CoA (R00238, EC 2.3.1.16, 2.3.1.9). Catalysed by acetyl-CoA C-acetyltransferase: AB2L57_09720; acetyl-CoA acyltransferase: AB2L57_12015, AB2L57_16195.

Tetrahydrofolate biosynthesis, GTP => THF (module M00126, partly present):
(1) GTP <=> Formamidopyrimidine nucleoside triphosphate. GTP + H2O <=> Formamidopyrimidine nucleoside triphosphate (R00428, EC 3.5.4.16). Catalysed by GTP cyclohydrolase IA: folE (AB2L57_01360).
(2) Formamidopyrimidine nucleoside triphosphate <=> 2,5-Diaminopyrimidine nucleoside triphosphate. Formamidopyrimidine nucleoside triphosphate + H2O <=> 2,5-Diaminopyrimidine nucleoside triphosphate + Formate (R05046, EC 3.5.4.16). Catalysed by GTP cyclohydrolase IA: folE.
(3) 2,5-Diaminopyrimidine nucleoside triphosphate <=> 2,5-Diamino-6-(5'-triphosphoryl-3',4'-trihydroxy-2'-oxopentyl)-amino-4-oxopyrimidine (R05048, EC 3.5.4.16). Catalysed by GTP cyclohydrolase IA: folE.
(4) 2,5-Diamino-6-(5'-triphosphoryl-3',4'-trihydroxy-2'-oxopentyl)-amino-4-oxopyrimidine <=> 7,8-Dihydroneopterin 3'-triphosphate. 7,8-Dihydroneopterin 3'-triphosphate + H2O <=> 2,5-Diamino-6-(5'-triphosphoryl-3',4'-trihydroxy-2'-oxopentyl)-amino-4-oxopyrimidine (R04639, EC 3.5.4.16). Catalysed by GTP cyclohydrolase IA: folE.
(5) 7,8-Dihydroneopterin 3'-triphosphate <=> Dihydroneopterin phosphate. Reaction R04638. No gene is listed for this step.
(6) Dihydroneopterin phosphate <=> 7,8-Dihydroneopterin. Reaction R04621. No gene is listed for this step.
(7) 7,8-Dihydroneopterin <=> 6-(Hydroxymethyl)-7,8-dihydropterin. 7,8-Dihydroneopterin <=> Glycolaldehyde + 6-(Hydroxymethyl)-7,8-dihydropterin (R03504, EC 4.1.2.25). Catalysed by 7,8-dihydroneopterin aldolase/epimerase/oxygenase: folB (AB2L57_01370).
(8) 6-(Hydroxymethyl)-7,8-dihydropterin <=> 6-Hydroxymethyl-7,8-dihydropterin diphosphate. ATP + 6-(Hydroxymethyl)-7,8-dihydropterin <=> AMP + 6-Hydroxymethyl-7,8-dihydropterin diphosphate (R03503, EC 2.7.6.3). Catalysed by 2-amino-4-hydroxy-6-hydroxymethyldihydropteridine diphosphokinase: folK (AB2L57_01375).
(9) From the product of step 7: 6-(Hydroxymethyl)-7,8-dihydropterin <=> Dihydropteroate. 6-(Hydroxymethyl)-7,8-dihydropterin + 4-Aminobenzoate <=> Dihydropteroate + H2O (R03066, EC 2.5.1.15). Catalysed by dihydropteroate synthase: folP (AB2L57_01365); dihydropteroate synthase type 1: sul1 (AB2L57_15740).
(10) From the product of step 8: 6-Hydroxymethyl-7,8-dihydropterin diphosphate <=> Dihydropteroate. 6-Hydroxymethyl-7,8-dihydropterin diphosphate + 4-Aminobenzoate <=> Diphosphate + Dihydropteroate (R03067, EC 2.5.1.15). Catalysed by dihydropteroate synthase: folP; dihydropteroate synthase type 1: sul1.
(11) Dihydropteroate <=> Dihydrofolate. ATP + Dihydropteroate + L-Glutamate <=> ADP + Orthophosphate + Dihydrofolate (R02237, EC 6.3.2.12, 6.3.2.17). Catalysed by dihydrofolate synthase / folylpolyglutamate synthase: AB2L57_10535.
(12) Dihydrofolate <=> Tetrahydrofolate. Reaction R00936 or R00939. No gene is listed for this step.

Heme biosynthesis, plants and bacteria, glutamate => heme (module M00121, partly present):
(1) L-Glutamate <=> L-Glutamyl-tRNA(Glu). tRNA(Glu) + L-Glutamate + ATP <=> L-Glutamyl-tRNA(Glu) + Diphosphate + AMP (R05578, EC 6.1.1.17). Catalysed by glutamyl-tRNA synthetase: gltX (AB2L57_09805).
(2) L-Glutamyl-tRNA(Glu) <=> (S)-4-Amino-5-oxopentanoate. Reaction R04109 (AB2L57_16415), as in step 1 of module M00846.
(3) (S)-4-Amino-5-oxopentanoate <=> 5-Aminolevulinate. Reaction R02272 (hemL), as in step 2 of module M00846.
(4) 5-Aminolevulinate <=> Porphobilinogen. Reaction R00036 (hemB), as in step 3 of module M00846.
(5) Porphobilinogen <=> Hydroxymethylbilane. Reaction R00084 (hemC), as in step 4 of module M00846.
(6) Hydroxymethylbilane <=> Uroporphyrinogen III. Reaction R03165 (AB2L57_10090, AB2L57_16375), as in step 5 of module M00846.
(7) Uroporphyrinogen III <=> Coproporphyrinogen III. Uroporphyrinogen III <=> Coproporphyrinogen III + 4 CO2 (R03197, EC 4.1.1.37). Catalysed by uroporphyrinogen decarboxylase: hemE (AB2L57_16410).
(8) Coproporphyrinogen III <=> Protoporphyrinogen IX. Reaction R03220 or R06895. No gene is listed for this step.
(9) Protoporphyrinogen IX <=> Protoporphyrin. Protoporphyrinogen IX + 3 Oxygen <=> Protoporphyrin + 3 Hydrogen peroxide (R03222, EC 1.3.3.4). Catalysed by protoporphyrinogen/coproporphyrinogen III oxidase: hemG (AB2L57_16405).
(10) Protoporphyrin <=> Heme. Protoporphyrin + Fe2+ <=> Heme + 2 H+ (R00310, EC 4.98.1.1). Catalysed by protoporphyrin/coproporphyrin ferrochelatase: AB2L57_09130, AB2L57_10420.

Riboflavin biosynthesis, plants and bacteria, GTP => riboflavin/FMN/FAD (module M00125, partly present):
(1) GTP <=> 2,5-Diamino-6-(5-phospho-D-ribosylamino)pyrimidin-4(3H)-one. GTP + 4 H2O <=> Formate + 2,5-Diamino-6-(5-phospho-D-ribosylamino)pyrimidin-4(3H)-one + 2 Orthophosphate (R00425, EC 3.5.4.25). Catalysed by 3,4-dihydroxy 2-butanone 4-phosphate synthase / GTP cyclohydrolase II: ribA (AB2L57_13765).
(2) 2,5-Diamino-6-(5-phospho-D-ribosylamino)pyrimidin-4(3H)-one <=> 5-Amino-6-(5'-phosphoribosylamino)uracil. 2,5-Diamino-6-(5-phospho-D-ribosylamino)pyrimidin-4(3H)-one + H2O <=> 5-Amino-6-(5'-phosphoribosylamino)uracil + Ammonia (R03459, EC 3.5.4.26). Catalysed by diaminohydroxyphosphoribosylaminopyrimidine deaminase / 5-amino-6-(5-phosphoribosylamino)uracil reductase: ribD (AB2L57_13755).
(3) 5-Amino-6-(5'-phosphoribosylamino)uracil <=> 5-Amino-6-(5'-phospho-D-ribitylamino)uracil. 5-Amino-6-(5'-phospho-D-ribitylamino)uracil + NADP+ <=> 5-Amino-6-(5'-phosphoribosylamino)uracil + NADPH + H+ (R03458, EC 1.1.1.193). Catalysed by diaminohydroxyphosphoribosylaminopyrimidine deaminase / 5-amino-6-(5-phosphoribosylamino)uracil reductase: ribD.
(4) 5-Amino-6-(5'-phospho-D-ribitylamino)uracil <=> 5-Amino-6-(1-D-ribitylamino)uracil. Reaction R07280. No gene is listed for this step.
(5) New starting compound: D-Ribulose 5-phosphate <=> L-3,4-Dihydroxybutan-2-one 4-phosphate. D-Ribulose 5-phosphate <=> L-3,4-Dihydroxybutan-2-one 4-phosphate + Formate (R07281, EC 4.1.99.12). Catalysed by 3,4-dihydroxy 2-butanone 4-phosphate synthase / GTP cyclohydrolase II: ribA.
(6) 5-Amino-6-(1-D-ribitylamino)uracil + L-3,4-Dihydroxybutan-2-one 4-phosphate <=> 6,7-Dimethyl-8-(D-ribityl)lumazine. 5-Amino-6-(1-D-ribitylamino)uracil + L-3,4-Dihydroxybutan-2-one 4-phosphate <=> 6,7-Dimethyl-8-(D-ribityl)lumazine + 2 H2O + Orthophosphate (R04457, EC 2.5.1.78). Catalysed by 6,7-dimethyl-8-ribityllumazine synthase: ribH (AB2L57_13770).
(7) 6,7-Dimethyl-8-(D-ribityl)lumazine <=> Riboflavin. 2 6,7-Dimethyl-8-(D-ribityl)lumazine <=> Riboflavin + 5-Amino-6-(1-D-ribitylamino)uracil (R00066, EC 2.5.1.9). Catalysed by riboflavin synthase: AB2L57_13760.
(8) Riboflavin <=> FMN. ATP + Riboflavin <=> ADP + FMN (R00549, EC 2.7.1.26). Catalysed by riboflavin kinase / FMN adenylyltransferase: AB2L57_12580.
(9) FMN <=> FAD. ATP + FMN <=> Diphosphate + FAD (R00161, EC 2.7.7.2). Catalysed by riboflavin kinase / FMN adenylyltransferase: AB2L57_12580.
